One subsystem of SRR9219957.asm1 (Gibbons-Lab/2021_microbiome_course_data), a genome-scale metabolic model of an organism or community that the file does not name: 3 reactions and 2 genes.
The model file names no subsystems; reactions are grouped by the subsystem or pathway that their identifiers have in BiGG, VMH, KEGG or MetaCyc, so a group may be only a fragment of its pathway.

reaction | equation | compartment | EC | gene rule | PMID
Acetolactate synthase (step 2) | 2-(alpha-Hydroxyethyl)thiamine diphosphate + Pyruvate -> (S)-2-Acetolactate + Thiamine diphosphate | cytosol | - | k141_17_48 or k141_34_25 | -
Ketol-acid reductoisomerase | (S)-2-Aceto-2-hydroxybutanoate -> (R)-3-Hydroxy-3-methyl-2-oxopentanoate | cytosol | - | - | -
Ketol-acid reductoisomerase, (R)-2,3-Dihydroxy-3-methylpentanoate forming | (R)-3-Hydroxy-3-methyl-2-oxopentanoate + H+ + NADPH -> (R)-2,3-Dihydroxy-3-methylpentanoate + NADP+ | cytosol | - | - | -

Genes: k141_17_48, k141_34_25

Subsystem: Amino acid metabolism: Valine, Leucine and Isoleucine biosynthesis